Metabolic pathways - Salmonella enterica subsp. enterica serovar Heidelberg 41578 (part 9 of 10)
KEGG pathway seeh01100
Organism: Salmonella enterica subsp. enterica serovar Heidelberg 41578 (Prokaryotes > Bacteria > Enterobacteria > Salmonella)
Derived from the reference map by orthology, which does not show that the pathway is active here.

[Further reactions]
  O-Phospho-L-serine <=> L-Cysteine. O-Phospho-L-serine + Hydrogen sulfide <=> L-Cysteine + Orthophosphate (R07274, EC 2.5.1.47). Catalysed by cysteine synthase: SEEH1578_11720, SEEH1578_21465.
  Thiamine <=> Thiamin monophosphate. ATP + Thiamine <=> ADP + Thiamin monophosphate (R02134, EC 2.7.1.89). Catalysed by thiamine kinase: thiK (SEEH1578_15275).
  Thymine <=> Thymidine. Thymidine + Orthophosphate <=> Thymine + 2-Deoxy-D-ribose 1-phosphate (R01570, EC 2.4.2.2, 2.4.2.4). Catalysed by thymidine phosphorylase: deoA (SEEH1578_08880); purine/pyrimidine-nucleoside phosphorylase: SEEH1578_11375.
  Thymidine <=> dTMP. ATP + Thymidine <=> ADP + dTMP (R01567, EC 2.7.1.21). Catalysed by thymidine kinase: SEEH1578_18015.
  dTTP <=> dTMP. dTTP + H2O <=> dTMP + Diphosphate (R11323, EC 3.6.1.9, 3.6.1.-). Catalysed by nucleoside triphosphate diphosphatase: mazG; nucleoside triphosphate pyrophosphatase: SEEH1578_02955.
  dTMP <=> Thymine. dTMP + H2O <=> Thymine + 2-Deoxy-D-ribose 1-phosphate (R12956, EC 3.2.2.10). Catalysed by pyrimidine/purine-5'-nucleotide nucleosidase: SEEH1578_00900.
  Thymidine <=> dTMP. dTMP + H2O <=> Thymidine + Orthophosphate (R01569, EC 3.1.3.5, 3.1.3.89, 3.1.3.-). Catalysed by 5'-nucleotidase: SEEH1578_12805; 5'/3'-nucleotidase: surE; 5'-deoxynucleotidase: SEEH1578_20930; pyrimidine 5'-nucleotidase: SEEH1578_08835; 5'-nucleotidase / UDP-sugar diphosphatase: ushA.
  7,8-Diaminononanoate <=> 8-Amino-7-(carboxyamino)nonanoate. 7,8-Diaminononanoate + CO2 <=> 8-Amino-7-(carboxyamino)nonanoate (R12933, EC 6.3.3.3). Catalysed by dethiobiotin synthetase: bioD, SEEH1578_16665.
  3-Hydroxypimeloyl-CoA <=> 3-Oxopimeloyl-CoA. 3-Hydroxypimeloyl-CoA + NAD+ <=> 3-Oxopimeloyl-CoA + NADH + H+ (R05305, EC 1.1.1.35). Catalysed by 3-hydroxyacyl-CoA dehydrogenase / enoyl-CoA hydratase / 3-hydroxybutyryl-CoA epimerase: fadJ; 3-hydroxyacyl-CoA dehydrogenase / enoyl-CoA hydratase / 3-hydroxybutyryl-CoA epimerase / enoyl-CoA isomerase: fadB.
  3-Oxopimeloyl-CoA <=> Glutaryl-CoA. 3-Oxopimeloyl-CoA + CoA <=> Glutaryl-CoA + Acetyl-CoA (R05586, EC 2.3.1.16). Catalysed by acetyl-CoA acyltransferase: fadA, fadI.
  Biotin <=> Biotinyl-5'-AMP. ATP + Biotin <=> Diphosphate + Biotinyl-5'-AMP (R01074, EC 6.3.4.15). Catalysed by BirA family transcriptional regulator, biotin operon repressor / biotin---[acetyl-CoA-carboxylase] ligase: SEEH1578_06905.
  Biotinyl-5'-AMP <=> Holo-[carboxylase]. Biotinyl-5'-AMP + Apo-[carboxylase] <=> AMP + Holo-[carboxylase] (R05145, EC 6.3.4.15). Catalysed by BirA family transcriptional regulator, biotin operon repressor / biotin---[acetyl-CoA-carboxylase] ligase: SEEH1578_06905.
  Allantoate <=> (S)-Ureidoglycine. Allantoate + H2O <=> (S)-Ureidoglycine + Ammonia + CO2 (R02423, EC 3.5.3.9). Catalysed by allantoate deiminase: SEEH1578_12070.
  (S)-Ureidoglycine <=> (S)-Ureidoglycolate. (S)-Ureidoglycine + H2O <=> (S)-Ureidoglycolate + Ammonia (R05554, EC 3.5.3.26). Catalysed by (S)-ureidoglycine aminohydrolase: SEEH1578_12065.
  (S)-Ureidoglycolate <=> Urea. (S)-Ureidoglycolate <=> Glyoxylate + Urea (R00776, EC 4.3.2.3). Catalysed by ureidoglycolate lyase: SEEH1578_12015.
  HCO3- <=> CO2. HCO3- + H+ <=> CO2 + H2O (R10092, EC 4.2.1.1). Catalysed by carbonic anhydrase: SEEH1578_09935.
  (S)-Ureidoglycolate <=> Oxalureate. (S)-Ureidoglycolate + NAD+ <=> Oxalureate + NADH + H+ (R02935, EC 1.1.1.350). Catalysed by ureidoglycolate dehydrogenase (NAD+): SEEH1578_12075.
  (S)-Ureidoglycolate <=> Oxalureate. (S)-Ureidoglycolate + NADP+ <=> Oxalureate + NADPH + H+ (R02936, EC 1.1.1.154). Catalysed by ureidoglycolate dehydrogenase (NAD+): SEEH1578_12075.
  Starch <=> Dextrin. Starch <=> Dextrin + Maltose (R02112, EC 3.2.1.1). Catalysed by alpha-amylase: malS (SEEH1578_04405), SEEH1578_19090.
  Maltodextrin <=> Maltose. Maltodextrin + H2O <=> Maltose (R11262, EC 3.2.1.1). Catalysed by alpha-amylase: malS, SEEH1578_19090.
  Maltose <=> D-Glucose. Maltose + H2O <=> 2 D-Glucose (R00028, EC 3.2.1.20). Catalysed by alpha-glucosidase: SEEH1578_11435.
  Maltose <=> D-Glucose. Amylose + n D-Glucose <=> n Maltose (R05196, EC 2.4.1.25). Catalysed by 4-alpha-glucanotransferase: malQ.
  Tetrahydrobiopterin <=> 7,8-Dihydrobiopterin. Tetrahydrobiopterin + NADP+ <=> 7,8-Dihydrobiopterin + NADPH + H+ (R11765, EC 1.5.1.3). Catalysed by dihydrofolate reductase: folA.
  O-Acetyl-L-serine <=> S-Sulfo-L-cysteine. O-Acetyl-L-serine + Thiosulfate <=> S-Sulfo-L-cysteine + Acetate (R03132, EC 2.5.1.144). Catalysed by S-sulfo-L-cysteine synthase (O-acetyl-L-serine-dependent): cysM (SEEH1578_21525).
  Naringenin <=> Naringenin 7-O-beta-D-glucoside. Naringenin 7-O-beta-D-glucoside + H2O <=> Naringenin + beta-D-Glucose (R13081, EC 3.2.1.21). Catalysed by beta-glucosidase: SEEH1578_20105.
  N-Acetylneuraminate <=> N-Acetyl-D-mannosamine. N-Acetylneuraminate <=> N-Acetyl-D-mannosamine + Pyruvate (R01811, EC 4.1.3.3). Catalysed by N-acetylneuraminate lyase: SEEH1578_02800.
  (S)-4-Hydroxymandelonitrile <=> Dhurrin. Dhurrin + H2O <=> (S)-4-Hydroxymandelonitrile + beta-D-Glucose (R10035, EC 3.2.1.21). Catalysed by beta-glucosidase: SEEH1578_20105.
  Galactosylceramide <=> Sulfatide. Sulfatide + H2O <=> Galactosylceramide + Sulfate (R04856, EC 3.1.6.1). Catalysed by arylsulfatase: SEEH1578_01735, SEEH1578_09205.
  Reduced FMN <=> Prenylated FMNH2. Dimethylallyl phosphate + Reduced FMN <=> Prenylated FMNH2 + Orthophosphate (R11225, EC 2.5.1.129). Catalysed by flavin prenyltransferase: SEEH1578_21055, SEEH1578_23415.
  2-Hydroxyhepta-2,4-dienedioate <=> 2,4-Dihydroxyhept-2-enedioate. 2-Hydroxyhepta-2,4-dienedioate + H2O <=> 2,4-Dihydroxyhept-2-enedioate (R06897, EC 4.2.1.-). Catalysed by 2-oxo-hept-3-ene-1,7-dioate hydratase: SEEH1578_14750.
  2-Oxohept-3-enedioate <=> 2,4-Dihydroxyhept-2-enedioate. 2-Oxohept-3-enedioate + H2O <=> 2,4-Dihydroxyhept-2-enedioate (R04132, EC 4.2.1.-). Catalysed by 2-oxo-hept-3-ene-1,7-dioate hydratase: SEEH1578_14750.
  L-Ribulose 5-phosphate <=> L-Ribulose. ATP + L-Ribulose <=> ADP + L-Ribulose 5-phosphate (R02439, EC 2.7.1.16). Catalysed by L-ribulokinase: SEEH1578_09540.
  S-(Hydroxymethyl)glutathione <=> S-Formylglutathione. S-(Hydroxymethyl)glutathione + NAD+ <=> S-Formylglutathione + NADH + H+ (R06983, EC 1.1.1.284). Catalysed by S-(hydroxymethyl)glutathione dehydrogenase / alcohol dehydrogenase: SEEH1578_17380.
  S-Formylglutathione <=> Formate. S-Formylglutathione + H2O <=> Formate + Glutathione (R00527, EC 3.1.2.12). Catalysed by S-formylglutathione hydrolase: SEEH1578_20245.
  Trimethylamine <=> Trimethylamine N-oxide. Trimethylamine + 2 Ferricytochrome c + H2O <=> Trimethylamine N-oxide + 2 Ferrocytochrome c + 2 H+ (R02560, EC 1.7.2.3). Catalysed by trimethylamine-N-oxide reductase (cytochrome c): SEEH1578_05275.
  Molybdoenzyme molybdenum cofactor <=> Guanylyl molybdenum cofactor. Molybdoenzyme molybdenum cofactor + GTP <=> Guanylyl molybdenum cofactor + Diphosphate (R11581, EC 2.7.7.77). Catalysed by molybdenum cofactor guanylyltransferase: mobA (SEEH1578_06025).
  5-Oxoproline <=> L-Glutamate. ATP + 5-Oxoproline + 2 H2O <=> ADP + Orthophosphate + L-Glutamate (R00251, EC 3.5.2.9). Catalysed by 5-oxoprolinase (ATP-hydrolysing) subunit A: SEEH1578_12975; 5-oxoprolinase (ATP-hydrolysing) subunit B: SEEH1578_12965; 5-oxoprolinase (ATP-hydrolysing) subunit C: SEEH1578_12970.
  Propanoate <=> Propanoyl-CoA. ATP + Propanoate + CoA <=> AMP + Diphosphate + Propanoyl-CoA (R00925, EC 6.2.1.1, 6.2.1.17). Catalysed by acetyl-CoA synthetase: SEEH1578_07545; propionyl-CoA synthetase: prpE (SEEH1578_11275).
  Propanoate <=> Propanoyl phosphate. ATP + Propanoate <=> ADP + Propanoyl phosphate (R01353, EC 2.7.2.1, 2.7.2.15). Catalysed by acetate kinase: SEEH1578_20955; propionate kinase: SEEH1578_02355; propionate kinase: SEEH1578_19565.
  D-Tagatose 6-phosphate <=> D-Tagatose 1,6-bisphosphate. D-Tagatose 6-phosphate + ATP <=> D-Tagatose 1,6-bisphosphate + ADP (R03236, EC 2.7.1.11). Catalysed by 6-phosphofructokinase 2: SEEH1578_15860.
  D-Tagatose 1,6-bisphosphate <=> D-Glyceraldehyde 3-phosphate. D-Tagatose 1,6-bisphosphate <=> Glycerone phosphate + D-Glyceraldehyde 3-phosphate (R01069, EC 4.1.2.40). Catalysed by tagatose 1,6-diphosphate aldolase GatY/KbaY: gatY (SEEH1578_02400); D-tagatose-1,6-bisphosphate aldolase subunit GatZ/KbaZ: SEEH1578_02405.
  D-Tagatose 6-phosphate <=> D-Tagatose 1,6-bisphosphate. CTP + D-Tagatose 6-phosphate <=> CDP + D-Tagatose 1,6-bisphosphate (R03237, EC 2.7.1.11). Catalysed by 6-phosphofructokinase 2: SEEH1578_15860.
  D-Tagatose 6-phosphate <=> D-Tagatose 1,6-bisphosphate. UTP + D-Tagatose 6-phosphate <=> UDP + D-Tagatose 1,6-bisphosphate (R03238, EC 2.7.1.11). Catalysed by 6-phosphofructokinase 2: SEEH1578_15860.
  D-Tagatose 6-phosphate <=> D-Tagatose 1,6-bisphosphate. ITP + D-Tagatose 6-phosphate <=> IDP + D-Tagatose 1,6-bisphosphate (R03239, EC 2.7.1.11). Catalysed by 6-phosphofructokinase 2: SEEH1578_15860.
  myo-Inositol 4-phosphate <=> myo-Inositol. myo-Inositol 4-phosphate + H2O <=> myo-Inositol + Orthophosphate (R01186, EC 3.1.3.25). Catalysed by myo-inositol-1(or 4)-monophosphatase: SEEH1578_22050.
  Glycerone <=> Glycerol. Glycerol + NAD+ <=> Glycerone + NADH + H+ (R01034, EC 1.1.1.6). Catalysed by glycerol dehydrogenase: gldA (SEEH1578_03725), gldA (SEEH1578_06820).
  4-Aminobutyraldehyde <=> 4-Aminobutanoate. 4-Aminobutyraldehyde + NAD+ + H2O <=> 4-Aminobutanoate + NADH + H+ (R02549, EC 1.2.1.19). Catalysed by aminobutyraldehyde dehydrogenase: SEEH1578_17235.
  Putrescine <=> N-Acetylputrescine. Acetyl-CoA + Putrescine <=> CoA + N-Acetylputrescine (R01154, EC 2.3.1.57). Catalysed by diamine N-acetyltransferase: SEEH1578_16730.
  Putrescine <=> 4-Aminobutyraldehyde. Putrescine + 2-Oxoglutarate <=> 4-Aminobutyraldehyde + L-Glutamate (R01155, EC 2.6.1.82). Catalysed by putrescine aminotransferase: SEEH1578_02230.
  3,4-Dihydroxymandelaldehyde <=> 3,4-Dihydroxyphenylethyleneglycol. 3,4-Dihydroxyphenylethyleneglycol + NAD+ <=> 3,4-Dihydroxymandelaldehyde + NADH + H+ (R04880, EC 1.1.1.1). Catalysed by S-(hydroxymethyl)glutathione dehydrogenase / alcohol dehydrogenase: SEEH1578_17380; acetaldehyde dehydrogenase / alcohol dehydrogenase: SEEH1578_18010; alcohol dehydrogenase, propanol-preferring: SEEH1578_17075; alcohol dehydrogenase: SEEH1578_06260.
  Creatinine <=> N-Methylhydantoin. Creatinine + H2O <=> N-Methylhydantoin + Ammonia (R02922, EC 3.5.4.21). Catalysed by cytosine/creatinine deaminase: SEEH1578_02775.
  L-Glutamate 5-semialdehyde <=> L-Glutamate. L-Glutamate 5-semialdehyde + NAD+ + H2O <=> L-Glutamate + NADH + H+ (R00245, EC 1.2.1.88). Catalysed by RHH-type transcriptional regulator, proline utilization regulon repressor / proline dehydrogenase / delta 1-pyrroline-5-carboxylate dehydrogenase: putA.
  3'-Phosphoadenylyl sulfate <=> Adenylyl sulfate. 3'-Phosphoadenylyl sulfate + H2O <=> Adenylyl sulfate + Orthophosphate (R00508, EC 3.1.3.7). Catalysed by 3'(2'), 5'-bisphosphate nucleotidase: SEEH1578_08185.
  Galactitol <=> Galactitol 1-phosphate. Galactitol + Protein N(pi)-phospho-L-histidine <=> Galactitol 1-phosphate + Protein histidine (R05570, EC 2.7.1.200). Catalysed by galactitol PTS system EIIA component: SEEH1578_01250, SEEH1578_01275, SEEH1578_02410, SEEH1578_05070, SEEH1578_17325; galactitol PTS system EIIB component: SEEH1578_01245, SEEH1578_01270, SEEH1578_02415, SEEH1578_05065, SEEH1578_17310; galactitol PTS system EIIC component: SEEH1578_01240, SEEH1578_01265, gatC (SEEH1578_02420), SEEH1578_05060, SEEH1578_17315.
  Galactitol 1-phosphate <=> D-Tagatose 6-phosphate. Galactitol 1-phosphate + NAD+ <=> D-Tagatose 6-phosphate + NADH + H+ (R05571, EC 1.1.1.251). Catalysed by galactitol-1-phosphate 5-dehydrogenase: SEEH1578_02425.
  D-Galactose <=> D-Tagatose (R13545, EC 5.3.1.4). Catalysed by L-arabinose isomerase: SEEH1578_09535.
  UDP-L-arabinose <=> UDP-L-arabinofuranose (R09009, EC 5.4.99.9). Catalysed by UDP-galactopyranose mutase: SEEH1578_13000.
  Raffinose <=> Sucrose. Raffinose + H2O <=> D-Galactose + Sucrose (R01103, EC 3.2.1.22). Catalysed by alpha-galactosidase: SEEH1578_07670.
  Melibiose <=> D-Glucose. Melibiose + H2O <=> D-Galactose + D-Glucose (R01101, EC 3.2.1.22). Catalysed by alpha-galactosidase: SEEH1578_07670.
  D-Gal alpha 1->6D-Gal alpha 1->6D-Glucose <=> D-Galactose. D-Gal alpha 1->6D-Gal alpha 1->6D-Glucose + H2O <=> D-Galactose + Melibiose (R05549, EC 3.2.1.22). Catalysed by alpha-galactosidase: SEEH1578_07670.
  Raffinose <=> Stachyose. Stachyose + H2O <=> Raffinose + D-Galactose (R03634, EC 3.2.1.22). Catalysed by alpha-galactosidase: SEEH1578_07670.
  sn-Glycerol 3-phosphate <=> Glycerone phosphate. sn-Glycerol 3-phosphate + NAD+ <=> Glycerone phosphate + NADH + H+ (R00842, EC 1.1.1.94). Catalysed by glycerol-3-phosphate dehydrogenase (NAD(P)+): gpsA (SEEH1578_04585).
  sn-Glycerol 3-phosphate <=> Glycerone phosphate. sn-Glycerol 3-phosphate + NADP+ <=> Glycerone phosphate + NADPH + H+ (R00844, EC 1.1.1.94). Catalysed by glycerol-3-phosphate dehydrogenase (NAD(P)+): gpsA.
  sn-Glycerol 3-phosphate <=> Glycerol. ATP + Glycerol <=> ADP + sn-Glycerol 3-phosphate (R00847, EC 2.7.1.30). Catalysed by glycerol kinase: glpK (SEEH1578_06695).
  sn-Glycerol 3-phosphate <=> Glycerone phosphate. sn-Glycerol 3-phosphate + FAD <=> Glycerone phosphate + FADH2 (R00848, EC 1.1.5.3). Catalysed by glycerol-3-phosphate dehydrogenase: glpD (SEEH1578_03705), glpA (SEEH1578_20695); glycerol-3-phosphate dehydrogenase subunit B: SEEH1578_20700; glycerol-3-phosphate dehydrogenase subunit C: glpC (SEEH1578_20705).
  sn-Glycerol 3-phosphate <=> 1-Acyl-sn-glycerol 3-phosphate. Acyl phosphate + sn-Glycerol 3-phosphate <=> 1-Acyl-sn-glycerol 3-phosphate + Orthophosphate (R12241, EC 2.3.1.275). Catalysed by acyl phosphate:glycerol-3-phosphate acyltransferase: SEEH1578_02180.
  1-Organyl-2-lyso-sn-glycero-3-phosphocholine <=> 1-Radyl-2-acyl-sn-glycero-3-phosphocholine. 1-Radyl-2-acyl-sn-glycero-3-phosphocholine + H2O <=> 1-Organyl-2-lyso-sn-glycero-3-phosphocholine + Carboxylate (R07387, EC 3.1.1.4). Catalysed by phospholipase A1/A2: SEEH1578_05865.
  1,2-Diacyl-sn-glycerol <=> Phosphatidate. ATP + 1,2-Diacyl-sn-glycerol <=> ADP + Phosphatidate (R02240, EC 2.7.1.107). Catalysed by diacylglycerol kinase (ATP): SEEH1578_07350.
  N-Acetyl-D-glucosamine 6-phosphate <=> D-Glucosamine 6-phosphate. N-Acetyl-D-glucosamine 6-phosphate + H2O <=> D-Glucosamine 6-phosphate + Acetate (R02059, EC 3.5.1.25). Catalysed by N-acetylglucosamine-6-phosphate deacetylase: nagA (SEEH1578_12815).
  N-Acetyl-D-glucosamine 6-phosphate <=> N-Acetyl-D-mannosamine 6-phosphate (R02087, EC 5.1.3.9). Catalysed by N-acylglucosamine-6-phosphate 2-epimerase: SEEH1578_02790, SEEH1578_14870.
  Ethylene glycol <=> Glycolaldehyde. Ethylene glycol + NAD+ <=> Glycolaldehyde + NADH + H+ (R01781, EC 1.1.1.77). Catalysed by lactaldehyde reductase: SEEH1578_00920.
  Lactosylceramide <=> Globotriaosylceramide. H2O + Globotriaosylceramide <=> D-Galactose + Lactosylceramide (R05961, EC 3.2.1.22). Catalysed by alpha-galactosidase: SEEH1578_07670.
  5-Dehydro-4-deoxy-D-glucuronate <=> (4S)-4,6-Dihydroxy-2,5-dioxohexanoate (R04383, EC 5.3.1.17). Catalysed by 4-deoxy-L-threo-5-hexosulose-uronate ketol-isomerase: SEEH1578_01145.
  Ethanolamine <=> Acetaldehyde. Ethanolamine <=> Acetaldehyde + Ammonia (R00749, EC 4.3.1.7). Catalysed by ethanolamine ammonia-lyase large subunit: SEEH1578_21610; ethanolamine ammonia-lyase small subunit: SEEH1578_21605; ethanolamine utilization protein EutA: eutA (SEEH1578_21615).
  CDP-diacylglycerol <=> Phosphatidylglycerophosphate. CDP-diacylglycerol + sn-Glycerol 3-phosphate <=> CMP + Phosphatidylglycerophosphate (R01801, EC 2.7.8.5). Catalysed by CDP-diacylglycerol---glycerol-3-phosphate 3-phosphatidyltransferase: SEEH1578_19005.
  Phosphatidylglycerophosphate <=> Phosphatidylglycerol. Phosphatidylglycerophosphate + H2O <=> Phosphatidylglycerol + Orthophosphate (R02029, EC 3.1.3.27). Catalysed by phosphatidylglycerophosphatase A: SEEH1578_11530; phosphatidylglycerophosphatase B: SEEH1578_17815.
  Cardiolipin <=> Phosphatidylglycerol. 2 Phosphatidylglycerol <=> Cardiolipin + Glycerol (R07390, EC 2.7.8.-). Catalysed by cardiolipin synthase A/B: SEEH1578_13455, cls (SEEH1578_17965).
  Cardiolipin <=> Phosphatidylglycerol. Phosphatidylglycerol + Phosphatidylethanolamine <=> Cardiolipin + Ethanolamine (R11062, EC 2.7.8.-). Catalysed by cardiolipin synthase C: SEEH1578_14970.
  D-Glucose 6-phosphate <=> D-Glucose. ATP + D-Glucose <=> ADP + D-Glucose 6-phosphate (R00299, EC 2.7.1.2). Catalysed by glucokinase: glk.
  D-Glucose 6-phosphate <=> D-Fructose 6-phosphate (R00771, EC 5.3.1.9). Catalysed by glucose-6-phosphate isomerase: pgi; glucose-6-phosphate isomerase, archaeal: SEEH1578_22585.
  D-Ornithine <=> Putrescine. D-Ornithine <=> Putrescine + CO2 (R12304, EC 4.1.1.116). Catalysed by D-ornithine/D-lysine decarboxylase: SEEH1578_21075.
  Glutathione <=> Cys-Gly. Glutathione + H2O <=> Cys-Gly + L-Glutamate (R00494, EC 3.4.19.13). Catalysed by gamma-glutamyltranspeptidase / glutathione hydrolase: ggt (SEEH1578_03835).
  Cys-Gly <=> Glycine + L-Cysteine. Cys-Gly + H2O <=> L-Cysteine + Glycine (R00899, EC 3.4.11.1, 3.4.11.2, 3.4.11.23, 3.4.13.-). Catalysed by leucyl aminopeptidase: SEEH1578_08455; aminopeptidase N: pepN (SEEH1578_14525); dipeptidase D: SEEH1578_10685; PepB aminopeptidase: SEEH1578_22000.
  Glutathione <=> (5-L-Glutamyl)-L-amino acid. Glutathione + L-Amino acid <=> Cys-Gly + (5-L-Glutamyl)-L-amino acid (R01262, EC 2.3.2.2). Catalysed by gamma-glutamyltranspeptidase / glutathione hydrolase: ggt.
  Glutathione <=> R-S-Glutathione. RX + Glutathione <=> Halide + R-S-Glutathione (R03522, EC 2.5.1.18). Catalysed by glutathione S-transferase: SEEH1578_07500, SEEH1578_13710, SEEH1578_16485, SEEH1578_21015.
  R-S-Glutathione <=> R-S-Cysteinylglycine. R-S-Glutathione + H2O <=> R-S-Cysteinylglycine + L-Glutamate (R03916, EC 2.3.2.2). Catalysed by gamma-glutamyltranspeptidase / glutathione hydrolase: ggt.
  R-S-Cysteinylglycine <=> S-Substituted L-cysteine. R-S-Cysteinylglycine + H2O <=> S-Substituted L-cysteine + Glycine (R04951, EC 3.4.11.1, 3.4.11.2, 3.4.11.23, 3.4.13.-). Catalysed by leucyl aminopeptidase: SEEH1578_08455; aminopeptidase N: pepN; dipeptidase D: SEEH1578_10685; PepB aminopeptidase: SEEH1578_22000.
  Glutathione disulfide <=> Glutathione. 2 Glutathione + NADP+ <=> Glutathione disulfide + NADPH + H+ (R00115, EC 1.8.1.7). Catalysed by glutathione reductase (NADPH): SEEH1578_04055.
  Glutathione disulfide <=> Glutathione. Hydrogen peroxide + 2 Glutathione <=> Glutathione disulfide + 2 H2O (R00274, EC 1.11.1.9). Catalysed by glutathione peroxidase: btuE (SEEH1578_15930).
  Tetrathionate <=> Thiosulfate. Tetrathionate + 2 e- <=> 2 Thiosulfate (R10150). Catalysed by tetrathionate reductase subunit A: SEEH1578_16150; tetrathionate reductase subunit B: SEEH1578_16160; tetrathionate reductase subunit C: SEEH1578_16155.
  L-Fucose <=> L-Fuculose (R03163, EC 5.3.1.25, 5.3.1.3). Catalysed by L-fucose/D-arabinose isomerase: fucI (SEEH1578_00940).
  L-Fuculose <=> L-Fuculose 1-phosphate. ATP + L-Fuculose <=> ADP + L-Fuculose 1-phosphate (R03241, EC 2.7.1.51). Catalysed by L-fuculokinase: SEEH1578_00945.
  L-Fuculose 1-phosphate <=> Glycerone phosphate. L-Fuculose 1-phosphate <=> Glycerone phosphate + (S)-Lactaldehyde (R02262, EC 4.1.2.17). Catalysed by L-fuculose-phosphate aldolase: SEEH1578_00925.
  Peptide <=> L-Proline. Peptide + H2O <=> L-Proline + Peptide (R00135, EC 3.4.11.5). Catalysed by proline iminopeptidase: SEEH1578_16135.
  (R,R)-Tartaric acid <=> Oxaloacetate. (R,R)-Tartaric acid <=> Oxaloacetate + H2O (R00339, EC 4.2.1.32). Catalysed by L(+)-tartrate dehydratase alpha subunit: SEEH1578_02875; L(+)-tartrate dehydratase beta subunit: SEEH1578_02870.
  4-Hydroxy-2-oxoglutarate <=> Glyoxylate. 4-Hydroxy-2-oxoglutarate <=> Pyruvate + Glyoxylate (R00470, EC 4.1.3.42). Catalysed by 2-dehydro-3-deoxyphosphogluconate aldolase / (4S)-4-hydroxy-2-oxoglutarate aldolase: SEEH1578_18730.
  L-Asparagine <=> L-Aspartate. ATP + L-Aspartate + Ammonia <=> AMP + Diphosphate + L-Asparagine (R00483, EC 6.3.1.1). Catalysed by aspartate--ammonia ligase: SEEH1578_05540.
  L-Asparagine <=> L-Aspartate. L-Asparagine + H2O <=> L-Aspartate + Ammonia (R00485, EC 3.5.1.1). Catalysed by L-asparaginase: ansB (SEEH1578_01655), SEEH1578_04060, ansA (SEEH1578_15700); L-asparaginase / beta-aspartyl-peptidase: SEEH1578_13625.
  L-Asparagine <=> L-Aspartate. ATP + L-Aspartate + L-Glutamine + H2O <=> AMP + Diphosphate + L-Asparagine + L-Glutamate (R00578, EC 6.3.5.4). Catalysed by asparagine synthase (glutamine-hydrolysing): asnB (SEEH1578_12800).
  ITP <=> IDP. ITP + H2O <=> IDP + Orthophosphate (R00719, EC 3.6.1.73). Catalysed by inosine/xanthosine triphosphatase: SEEH1578_08960.
  ITP <=> IMP. ITP + H2O <=> IMP + Diphosphate (R00720, EC 3.6.1.66). Catalysed by XTP/dITP diphosphohydrolase: SEEH1578_01640; nucleoside triphosphate diphosphatase: mazG.
  ITP <=> IDP. ATP + IDP <=> ADP + ITP (R00722, EC 2.7.4.6). Catalysed by nucleoside-diphosphate kinase: ndk.
  Ethanol <=> Acetaldehyde. Ethanol + NADP+ <=> Acetaldehyde + NADPH + H+ (R00746, EC 1.1.1.2). Catalysed by alcohol/geraniol dehydrogenase (NADP+): SEEH1578_08495.
  Ethanol <=> Acetaldehyde. Ethanol + NAD+ <=> Acetaldehyde + NADH + H+ (R00754, EC 1.1.1.1). Catalysed by S-(hydroxymethyl)glutathione dehydrogenase / alcohol dehydrogenase: SEEH1578_17380; alcohol dehydrogenase: SEEH1578_21625; acetaldehyde dehydrogenase / alcohol dehydrogenase: SEEH1578_18010; alcohol dehydrogenase, propanol-preferring: SEEH1578_17075; alcohol dehydrogenase: SEEH1578_06260.
  D-Ribose <=> D-Ribose 5-phosphate. ATP + D-Ribose <=> ADP + D-Ribose 5-phosphate (R01051, EC 2.7.1.15). Catalysed by ribokinase: SEEH1578_05115, SEEH1578_05580.
  ADP-ribose <=> D-Ribose 5-phosphate. ADP-ribose + H2O <=> AMP + D-Ribose 5-phosphate (R01054, EC 3.6.1.13, 3.6.1.-). Catalysed by ADP-ribose diphosphatase: nudF (SEEH1578_02070); ADP compounds hydrolase: nudE (SEEH1578_03550).
  Butanal <=> Butanoyl-CoA. Butanal + CoA + NAD+ <=> Butanoyl-CoA + NADH + H+ (R01172, EC 1.2.1.10). Catalysed by acetaldehyde dehydrogenase / alcohol dehydrogenase: SEEH1578_18010.
  2-Oxosuccinamate <=> Oxaloacetate. 2-Oxosuccinamate + H2O <=> Oxaloacetate + Ammonia (R00348, EC 3.5.1.3). Catalysed by omega-amidase: SEEH1578_10645.
  Acyl-[acyl-carrier protein] <=> trans-2,3-Dehydroacyl-[acyl-carrier protein]. Acyl-[acyl-carrier protein] + NADP+ <=> trans-2,3-Dehydroacyl-[acyl-carrier protein] + NADPH + H+ (R01404, EC 1.3.1.10). Catalysed by enoyl-[acyl-carrier protein] reductase I: SEEH1578_17760.
  5-Methylcytosine <=> Thymine. 5-Methylcytosine + H2O <=> Thymine + Ammonia (R01411, EC 3.5.4.1). Catalysed by cytosine/creatinine deaminase: SEEH1578_02775.
  2-Dehydro-3-deoxy-D-xylonate <=> Pyruvate. 2-Dehydro-3-deoxy-D-xylonate <=> Pyruvate + Glycolaldehyde (R01782, EC 4.1.2.28). Catalysed by 2-dehydro-3-deoxy-D-pentonate aldolase: SEEH1578_03740.
  D-Xylose <=> D-Xylulose (R01432, EC 5.3.1.5). Catalysed by xylose isomerase: SEEH1578_04390.
  Cob(I)alamin <=> Cobamide coenzyme. ATP + Cob(I)alamin <=> Triphosphate + Cobamide coenzyme (R01492, EC 2.5.1.154, 2.5.1.17). Catalysed by ethanolamine utilization cobalamin adenosyltransferase: SEEH1578_21655; cob(I)alamin adenosyltransferase: SEEH1578_17865.
  Deoxycytidine <=> dCMP. dCMP + H2O <=> Deoxycytidine + Orthophosphate (R01664, EC 3.1.3.5, 3.1.3.89, 3.1.3.-). Catalysed by 5'-nucleotidase: SEEH1578_12805; 5'/3'-nucleotidase: surE; 5'-deoxynucleotidase: SEEH1578_20930; pyrimidine 5'-nucleotidase: SEEH1578_08835; 5'-nucleotidase / UDP-sugar diphosphatase: ushA.
  Butanoic acid <=> Butanoyl-CoA. Butanoyl-CoA + Acetate <=> Butanoic acid + Acetyl-CoA (R01179, EC 2.8.3.8). Catalysed by acetate CoA-transferase: SEEH1578_16015.
  Pyridoxal <=> Pyridoxamine. Pyridoxamine + H2O + Oxygen <=> Pyridoxal + Ammonia + Hydrogen peroxide (R01710, EC 1.4.3.5). Catalysed by pyridoxamine 5'-phosphate oxidase: SEEH1578_16470.
  Pyridoxal <=> Pyridoxine. Pyridoxine + Oxygen <=> Pyridoxal + Hydrogen peroxide (R01711, EC 1.4.3.5). Catalysed by pyridoxamine 5'-phosphate oxidase: SEEH1578_16470.
  (R)-S-Lactoylglutathione <=> (R)-Lactate. (R)-S-Lactoylglutathione + H2O <=> Glutathione + (R)-Lactate (R01736, EC 3.1.2.6). Catalysed by hydroxyacylglutathione hydrolase: SEEH1578_10395, SEEH1578_14185.
  2-Keto-D-gluconic acid <=> D-Gluconic acid. D-Gluconic acid + NADP+ <=> 2-Keto-D-gluconic acid + NADPH + H+ (R01739, EC 1.1.1.215). Catalysed by glyoxylate/hydroxypyruvate/2-ketogluconate reductase: SEEH1578_04315.
  O-Acetyl-L-homoserine <=> L-Homoserine. Acetyl-CoA + L-Homoserine <=> CoA + O-Acetyl-L-homoserine (R01776, EC 2.3.1.31). Catalysed by homoserine O-succinyltransferase/O-acetyltransferase: SEEH1578_07070.
  Quinate <=> 3-Dehydroquinate. Quinate + NAD+ <=> 3-Dehydroquinate + NADH + H+ (R01872, EC 1.1.1.282). Catalysed by quinate/shikimate dehydrogenase: SEEH1578_16025.
  Glutathionylspermidine <=> Spermidine + Glutathione. ATP + Glutathione + Spermidine <=> ADP + Orthophosphate + Glutathionylspermidine (R01917, EC 6.3.1.8). Catalysed by glutathionylspermidine amidase/synthetase: SEEH1578_01830.
  Glutathionylspermidine <=> Spermidine + Glutathione. Glutathionylspermidine + H2O <=> Glutathione + Spermidine (R01918, EC 3.5.1.78). Catalysed by glutathionylspermidine amidase/synthetase: SEEH1578_01830.
  O-Acetyl-L-homoserine <=> L-Homocysteine. O-Acetyl-L-homoserine + Thiosulfate + Thioredoxin + H+ <=> L-Homocysteine + Sulfite + Thioredoxin disulfide + Acetate (R02026). Catalysed by cystathionine gamma-synthase: SEEH1578_06775.
  Mannitol <=> D-Mannitol 1-phosphate. D-Mannitol 1-phosphate + H2O <=> Mannitol + Orthophosphate (R02167, EC 3.1.3.22). Catalysed by mannitol-1-/sugar-/sorbitol-6-phosphatase: SEEH1578_20940; mannitol-1-/sugar-/sorbitol-6-/2-deoxyglucose-6-phosphatase: SEEH1578_15840.
  D-Mannitol 1-phosphate <=> D-Fructose 6-phosphate. D-Mannitol 1-phosphate + NAD+ <=> D-Fructose 6-phosphate + NADH + H+ (R00758, EC 1.1.1.17). Catalysed by mannitol-1-phosphate 5-dehydrogenase: SEEH1578_04515.
  Propane-1,2-diol <=> (S)-Lactaldehyde. Propane-1,2-diol + NAD+ <=> (S)-Lactaldehyde + NADH + H+ (R02257, EC 1.1.1.77). Catalysed by lactaldehyde reductase: SEEH1578_00920.
  (S)-Lactaldehyde <=> Methylglyoxal. (S)-Lactaldehyde + NAD+ <=> Methylglyoxal + NADH + H+ (R10715, EC 1.1.1.6). Catalysed by glycerol dehydrogenase: gldA.
  Arachidonate <=> Phosphatidylcholine. Phosphatidylcholine + H2O <=> 1-Acyl-sn-glycero-3-phosphocholine + Arachidonate (R01317, EC 3.1.1.4). Catalysed by phospholipase A1/A2: SEEH1578_05865.
  Nicotinamide-beta-riboside <=> Nicotinamide. Nicotinamide-beta-riboside + Orthophosphate <=> Nicotinamide + alpha-D-Ribose 1-phosphate (R02294, EC 2.4.2.1). Catalysed by purine-nucleoside phosphorylase: SEEH1578_21425; purine-nucleoside phosphorylase: deoD.
  Nicotinamide-beta-riboside <=> Nicotinamide D-ribonucleotide. Nicotinamide D-ribonucleotide + H2O <=> Nicotinamide-beta-riboside + Orthophosphate (R02323, EC 3.1.3.5). Catalysed by 5'-nucleotidase: SEEH1578_12805; 5'/3'-nucleotidase: surE; 5'-nucleotidase / UDP-sugar diphosphatase: ushA.
  Nicotinamide D-ribonucleotide <=> NAD+. NAD+ + H2O <=> AMP + Nicotinamide D-ribonucleotide (R00103, EC 3.6.1.22, 3.6.1.9). Catalysed by NAD+ diphosphatase: nudC; nucleoside triphosphate diphosphatase: mazG.
  Nicotinamide D-ribonucleotide <=> NAD+. ATP + Nicotinamide D-ribonucleotide <=> Diphosphate + NAD+ (R00137, EC 2.7.7.1, 2.7.7.18). Catalysed by nicotinate-nucleotide adenylyltransferase: nadD; HTH-type transcriptional regulator, transcriptional repressor of NAD biosynthesis genes: SEEH1578_08940.
